Pathway: Teichoic acid biosynthesis - Bacillus sp. V3
KEGG pathway bacv00552
Organism: Bacillus sp. V3 (Prokaryotes > Bacteria > Bacilli > Bacillus)
The steps and any description are KEGG's general ones. This genome's genes are matched to them by orthology.
Only part of this genome's gene assignments is listed here.
Class: Metabolism > Glycan biosynthesis and metabolism

Teichoic acids (TAs) are a class of cell surface glycopolymers found in the cell wall of Gram-positive bacteria. They are anionic polymers consisting of glycerol phosphate (GroP) or ribitol phosphate (RboP) repeat units linked by phosphodiester bonds. There are two types of teichoic acids: wall teichoic acid (WTA), which is attached to peptidoglycan by a disaccharide linkage unit, and lipoteichoic acid (LTA), which is attached to the plasma membrane by the Glc-DAG anchor. The repat units of both WTA and LTA may further be modified by glycosyl residues and/or D-alanine esters, generating structural variations.

Genes
- I7V34_14910: LytR family transcriptional regulator [K01005; EC 2.7.8.-]
